EMBL GEMs Bradyrhizobium elkanii WSM2783: Reactions with no subsystem
Organism: Bradyrhizobium elkanii WSM2783
22 reactions and 18 genes.

reaction | equation | compartment | EC | gene rule | PMID
Alcohol dehydrogenase (ethanol, NADP) | Acetaldehyde + H+ + NADPH -> Ethanol + NADP+ | cytosol | 1.1.1.71 | WP_028169366.1 | -
Alcohol dehydrogenase (butanol) NADP depnedent | NADP+ + Butanol -> Butanal + H+ + NADPH | cytosol | 1.1.1, 1.1.1.-, 1.1.1.1 | WP_028162420.1 | -
Arsenate reductase (thioredoxin) | Arsenate + Reduced thioredoxin -> Arsenite + H2O + Oxidized thioredoxin | cytosol | 1.20.4.4 | WP_028162994.1 | -
Cysteine transaminase irreversible | L-Glutamate + Mercaptopyruvate -> 2-Oxoglutarate + L-Cysteine | cytosol | 2.6.1.3 | WP_028164857.1 or WP_051397150.1 | -
Biomass reaction | 0.000215957 10-Formyltetrahydrofolate + 0.497466 L-Alanine + 0.000215957 S-Adenosyl-L-methionine + 0.286451 L-Arginine + 0.233442 L-Asparagine + 0.233442 L-Aspartate + 52.4155 ATP + 0.00504062 Calcium + 0.00504062 Chloride + 0.000557809 CoA + 9.68419e-05 Co2+ + 0.129292 CTP + 0.000686609 Cu2+ + 0.0886878 L-Cysteine + 0.0253397 DATP + 0.0261638 DCTP + 0.0261638 DGTP + 0.0253397 DTTP + 0.000215957 FAD + 0.00650293 Fe2+ + 0.00756142 Fe3+ + 0.254849 L-Glutamine + 0.254849 L-Glutamate + 0.59329 Glycine + 0.208303 GTP + 47.0666 H2O + 0.0917461 L-Histidine + 0.281354 L-Isoleucine + 0.189029 Potassium + 0.436303 L-Leucine + 0.332324 L-Lysine + 0.148832 L-Methionine + 0.00840103 Magnesium + 0.000215957 5,10-Methylenetetrahydrofolate + 0.000669178 Mn2+ + 9.68419e-05 Menaquinol 8 + 0.00177318 NAD+ + 0.000432883 NADP+ + 0.179414 L-Phenylalanine + 0.214074 L-Proline + 0.000215957 Pyridoxal 5'-phosphate + 0.000215957 Riboflavin + 0.208977 L-Serine + 0.004201 Sulfate + 0.000215957 5,6,7,8-Tetrahydrofolate + 0.000215957 Thiamine diphosphate + 0.245675 L-Threonine + 0.0550478 L-Tryptophan + 0.133541 L-Tyrosine + 0.0968419 Undecaprenyl-diphospho-N-acetylmuramoyl-(N-acetylglucosamine)-L-ala-D-glu-meso-2,6-diaminopimeloyl-D-ala-D-ala + 0.139553 UTP + 0.409798 L-Valine + 0.000330231 Zinc -> 52.2462 ADP + 52.2462 H+ + 52.242 Phosphate + 0.749462 Diphosphate | cytosol | - | - | -
3 hydroxyacyl CoA dehydratase  3 hydroxydodecanoyl CoA | (S)-3-Hydroxydodecanoyl-CoA <-> H2O + Trans Dodec 2 enoyl CoA | cytosol | - | WP_028162269.1 or WP_028166735.1 | -
NAD(P)H-flavin oxidoreductase | Reduced FMN + NADP+ -> FMN + H+ + NADPH | cytosol | 1.5.1.39 | WP_028167534.1 | -
Glutaredoxin reductase | Glutaredoxin (oxidized) + 2 Reduced glutathione -> Glutaredoxin (reduced) + Oxidized glutathione | cytosol | 1.8.4.2 | WP_028164213.1 or WP_028166390.1 | -
Glutathione peroxidase | Oxidized glutathione + 2 H2O <-> 2 Reduced glutathione + Hydrogen peroxide | extracellular space | - | WP_028166085.1 | -
3 hydroxyacyl CoA dehydrogenase  acetoacetyl CoA | Acetoacetyl-CoA + H+ + NADH <-> NAD+ + S 3 Hydroxybutyryl CoA | cytosol | - | WP_028163776.1 | -
3 hydroxyacyl CoA dehydratase  3 hydroxybutanoyl CoA | S 3 Hydroxybutyryl CoA <-> Crotonoyl-CoA + H2O | cytosol | - | WP_028162269.1 or WP_028166735.1 | -
3-ketoacyl-CoA thiolase | 3-Oxohexanoyl-CoA + CoA -> Acetyl-CoA + Butanoyl-CoA | cytosol | 2.3.1.9 | WP_028162568.1 or WP_028164626.1 or WP_028166791.1 | -
Hydroxymethylglutaryl CoA synthase (ir) | Acetoacetyl-CoA + Acetyl-CoA + H2O -> CoA + H+ + Hydroxymethylglutaryl CoA | cytosol | 2.3.3.10 | - | -
3-ketoacyl-CoA thiolase | 3-Oxooctanoyl-CoA + CoA -> Acetyl-CoA + Hexanoyl-CoA (n-C6:0CoA) | cytosol | 2.3.1.9 | WP_028162568.1 or WP_028166791.1 | -
3-ketoacyl-CoA thiolase | 3-Oxodecanoyl-CoA + CoA -> Acetyl-CoA + Octanoyl-CoA (n-C8:0CoA) | cytosol | 2.3.1.9 | WP_028162568.1 or WP_028166791.1 | -
3-ketoacyl-CoA thiolase | 3-Oxododecanoyl-CoA + CoA -> Acetyl-CoA + Decanoyl-CoA (n-C10:0CoA) | cytosol | 2.3.1.9 | WP_028162568.1 or WP_028166791.1 | -
3-ketoacyl-CoA thiolase | 3-Oxotetradecanoyl-CoA + CoA -> Acetyl-CoA + Dodecanoyl-CoA (n-C12:0CoA) | cytosol | 2.3.1.9 | WP_028162568.1 or WP_028166791.1 | -
3-ketoacyl-CoA thiolase | 3-Oxohexadecanoyl-CoA + CoA -> Acetyl-CoA + Tetradecanoyl-CoA (n-C14:0CoA) | cytosol | 2.3.1.9 | WP_028162568.1 or WP_028166791.1 | -
Phosphoglycerate kinase | 3-Phospho-D-glyceroyl phosphate + ADP <-> 3-Phospho-D-glycerate + ATP | cytosol | - | WP_028163722.1 | -
Succinyldiaminopimelate transaminase | L-Glutamate + N-Succinyl-2-L-amino-6-oxoheptanedioate -> 2-Oxoglutarate + N-Succinyl-LL-2,6-diaminoheptanedioate | cytosol | 2.6.1.17 | WP_028163456.1 | -
Cystathionine b lyase | H2O + L Cystathionine -> L-Homocysteine + Ammonium + Pyruvate | cytosol | - | - | -
Cystathionine b synthase | L-Homocysteine + L-Serine -> H2O + L Cystathionine | cytosol | - | WP_028163097.1 | -

Genes: WP_028169366.1, WP_028162420.1, WP_028162994.1, WP_028164857.1, WP_051397150.1, WP_028163097.1, WP_028162269.1, WP_028166735.1, WP_028167534.1, WP_028164213.1, WP_028166390.1, WP_028166085.1, WP_028163776.1, WP_028162568.1, WP_028164626.1, WP_028166791.1, WP_028163722.1, WP_028163456.1